De Novo Triacylglycerol Biosynthesis TG(22:0/18:4(6Z,9Z,12Z,15Z)/24:1(15Z)) (SMP0019971, PW020846)

Organism: Homo sapiens
Category: Metabolite Pathway / Metabolic

Description:
A triglyceride (TG, triacylglycerol, TAG, or triacylglyceride) is an ester derived from glycerol and three fatty acids. Triglycerides are the main constituents of body fat in humans and other animals, as well as vegetable fat. They are also present in the blood to enable the bidirectional transference of adipose fat and blood glucose from the liver, and are a major component of human skin oils. (Wikipedia) De novo biosynthesis of triglycerides is also known as the phosphatidic acid pathway, and it is mainly associated with the liver and adipose tissue. All membrane-localized enzymes are coloured dark green in the image. First, dihydroxyacetone phosphate (or glycerone phosphate) from glycolysis is used by the cytosolic enzyme glycerol-3-phosphate dehydrogenase [NAD(+)] to synthesize sn-glycerol 3-phosphate. Second, the mitochondrial outer membrane enzyme glycerol-3-phosphate acyltransferase esterifies an acyl-group to the sn-1 position of sn-glycerol 3-phosphate to form 1-acyl-sn-glycerol 3-phosphate (lysophosphatidic acid or LPA). The next three steps are localized to the endoplasmic reticulum membrane. The enzyme 1-acyl-sn-glycerol-3-phosphate acyltransferase converts LPA into phosphatidic acid (1,2-diacyl-sn-glycerol 3-phosphate) by esterifying an acyl-group to the sn-2 position of the glycerol backbone. Next, magnesium-dependent phosphatidate phosphatase catalyzes the conversion of phosphatidic acid into diacylglycerol. Last, the enzyme diacylglycerol O-acyltransferase synthesizes triacylglycerol from diacylglycerol and a fatty acyl-CoA.

Proteins:
Glycerol-3-phosphate acyltransferase 1, mitochondrial (GPAM, Q9HCL2); Glycerol-3-phosphate dehydrogenase [NAD(+)], cytoplasmic (GPD1, P21695); 1-acyl-sn-glycerol-3-phosphate acyltransferase alpha (AGPAT1, Q99943); Diacylglycerol O-acyltransferase 1 (DGAT1, O75907); Phosphatidate phosphatase LPIN1 (LPIN1, Q14693)

Metabolites:
Coenzyme A; DG(22:0/18:4(6Z,9Z,12Z,15Z)/0:0); Dihydroxyacetone phosphate; Docosanoyl-CoA; Glycerol 3-phosphate; Hydrogen Ion; LPA(22:0/0:0); NAD; NADH; Nervonoyl-CoA; PA(22:0/18:4(6Z,9Z,12Z,15Z)); Phosphate; Stearidonoyl-CoA; TG(22:0/18:4(6Z,9Z,12Z,15Z)/24:1(15Z)); Water

Reactions:
1. NADH + Dihydroxyacetone phosphate + Hydrogen Ion => NAD + Glycerol 3-phosphate; catalyst: Glycerol-3-phosphate dehydrogenase [NAD(+)], cytoplasmic (GPD1)
2. Docosanoyl-CoA + Glycerol 3-phosphate => Coenzyme A + LPA(22:0/0:0); catalyst: Glycerol-3-phosphate acyltransferase 1, mitochondrial (GPAM)
3. LPA(22:0/0:0) + Stearidonoyl-CoA => Coenzyme A + PA(22:0/18:4(6Z,9Z,12Z,15Z)); catalyst: 1-acyl-sn-glycerol-3-phosphate acyltransferase alpha (AGPAT1)
4. PA(22:0/18:4(6Z,9Z,12Z,15Z)) + Water => DG(22:0/18:4(6Z,9Z,12Z,15Z)/0:0) + Phosphate; catalyst: Phosphatidate phosphatase LPIN1 (LPIN1)
5. Nervonoyl-CoA + DG(22:0/18:4(6Z,9Z,12Z,15Z)/0:0) => Coenzyme A + TG(22:0/18:4(6Z,9Z,12Z,15Z)/24:1(15Z)); catalyst: Diacylglycerol O-acyltransferase 1 (DGAT1)

Linked pathways:
Glycolysis via Dihydroxyacetone phosphate

References:
PMID 18238778, PMID 21873652, PMID 16214399, PMID 8944226, PMID 24549054, PMID 7772607, PMID 14702039, PMID 17974005